One subsystem of ChargeInt (egreen18/LrGG_GEM), a genome-scale metabolic model of an organism or community that the file does not name: 122 reactions and 146 genes (part 1 of 2).
The model file names no subsystems; reactions are grouped by the subsystem or pathway that their identifiers have in BiGG, VMH, KEGG or MetaCyc, so a group may be only a fragment of its pathway.

- H+ [extracellular space] + 2 Hydroxymethyl phenol [extracellular space] <-> H+ [cytosol] + 2 Hydroxymethyl phenol [cytosol]. 2  hydroxymethyl phenol transport inout via proton symport, no gene assigned.
- H+ [extracellular space] + 2-Phosphoglycolate [extracellular space] <-> H+ [cytosol] + 2-Phosphoglycolate [cytosol]. 2 Phosphoglycolate transport inout via proton symport, no gene assigned.
- H+ [extracellular space] + 3'-AMP [extracellular space] <-> H+ [cytosol] + 3'-AMP [cytosol]. 3  AMP transport inout via proton symport, no gene assigned.
- H+ [extracellular space] + 3'-cmp [extracellular space] <-> H+ [cytosol] + 3'-cmp [cytosol]. 3  CMP transport in via proton symport, no gene assigned.
- H+ [extracellular space] + 3'-GMP [extracellular space] <-> H+ [cytosol] + 3'-GMP [cytosol]. Guanosine 3  phsophate transport inout via proton symport, no gene assigned.
- H+ [extracellular space] + 3'-UMP [extracellular space] <-> H+ [cytosol] + 3'-UMP [cytosol]. 3  UMP transport in via proton symport, no gene assigned.
- H+ [extracellular space] + 5-Methylthio-D-ribose [extracellular space] <-> H+ [cytosol] + 5-Methylthio-D-ribose [cytosol]. 5 Methylthio D ribose transport inout via proton symport, no gene assigned.
- L Arabinitol [extracellular space] <-> L Arabinitol [cytosol]. L arabinitol transport via passive diffusion, no gene assigned.
- Phosphoenolpyruvate [cytosol] + N-Acetyl-D-glucosamine [extracellular space] -> Pyruvate [cytosol] + N-Acetyl-D-glucosamine 6-phosphate [cytosol]. N-Acetyl-D-glucosamine transport via PEP:Pyr PTS, encoded by lcl_NC_013198_1_prot_WP_003566007_1_1781 and lcl_NC_013198_1_prot_WP_014569770_1_1780. MetaNetX (MNX) Equation: MNXR81468
- ATP [cytosol] + H2O [cytosol] + L-Alanine [extracellular space] -> ADP [cytosol] + Phosphate [cytosol] + H+ [cytosol] + L-Alanine [cytosol]. L-alanine transport via ABC system, encoded by lcl_NC_013198_1_prot_WP_005688218_1_313 or (lcl_NC_013198_1_prot_WP_005688218_1_313 and lcl_NC_013198_1_prot_WP_005688219_1_312 and lcl_NC_013198_1_prot_WP_005688220_1_311 and lcl_NC_013198_1_prot_WP_005688221_1_310 and lcl_NC_013198_1_prot_WP_005688222_1_309). MetaNetX (MNX) Equation: MNXR635
- ATP [cytosol] + H2O [cytosol] + L-Arabinose [extracellular space] -> ADP [cytosol] + Phosphate [cytosol] + H+ [cytosol] + L-Arabinose [cytosol]. L-arabinose transport via ABC system (EC 3.6.3.17), encoded by lcl_NC_013198_1_prot_WP_005684550_1_909 and lcl_NC_013198_1_prot_WP_005684552_1_910. RHEA: 30007;30008;30009;30010
MetaNetX (MNX) Equation: MNXR774
- H+ [extracellular space] + L-Arabinose [extracellular space] <-> H+ [cytosol] + L-Arabinose [cytosol]. L-arabinose transport via proton symport, encoded by lcl_NC_013198_1_prot_WP_005687931_1_2667. MetaNetX (MNX) Equation: MNXR775
- Phosphoenolpyruvate [cytosol] + Arbutin [extracellular space] -> Pyruvate [cytosol] + Arbutin 6-phosphate [cytosol]. Arbutin transport via PEPPyr PTS, encoded by lcl_NC_013198_1_prot_WP_003566007_1_1781 and lcl_NC_013198_1_prot_WP_014569770_1_1780 and lcl_NC_013198_1_prot_WP_014569968_1_2137.
- ATP [cytosol] + H2O [cytosol] + L-Aspartate [extracellular space] -> ADP [cytosol] + Phosphate [cytosol] + H+ [cytosol] + L-Aspartate [cytosol]. L-aspartate transport via ABC system (EC 3.6.3.21), encoded by lcl_NC_013198_1_prot_WP_014569837_1_1964. RHEA: 29039;29040;29041;29042
MetaNetX (MNX) Equation: MNXR872
BioCyc: META:TRANS-RXN0-222
- ATP [cytosol] + H2O [cytosol] + Cadmium [cytosol] -> ADP [cytosol] + Phosphate [cytosol] + H+ [cytosol] + Cadmium [extracellular space]. Cadmium transport out via ABC system (EC 3.6.3.46), encoded by lcl_NC_013198_1_prot_WP_014568923_1_83 or lcl_NC_013198_1_prot_WP_014568961_1_137. RHEA: 12132;12133;12134;12135
MetaNetX (MNX) Equation: MNXR19981
BioCyc: META:3.6.3.3-RXN;META:3.6.3.46-RXN
- Phosphoenolpyruvate [cytosol] + Cellobiose [extracellular space] -> 6pgg c [cytosol] + Pyruvate [periplasm]. Cellobiose transport via PEP:Pyr PTS, encoded by lcl_NC_013198_1_prot_WP_005685020_1_2750 or lcl_NC_013198_1_prot_WP_005698355_1_2190 or (lcl_NC_013198_1_prot_WP_005685147_1_351 and lcl_NC_013198_1_prot_WP_014569003_1_316). MetaNetX (MNX) Equation: MNXR81938
- ATP [cytosol] + H2O [cytosol] + Choline [extracellular space] -> ADP [cytosol] + Phosphate [cytosol] + H+ [cytosol] + Choline [cytosol]. Choline transport via ABC system, encoded by (lcl_NC_013198_1_prot_WP_005716745_1_2543 and lcl_NC_013198_1_prot_WP_005716747_1_2544) or (lcl_NC_013198_1_prot_WP_005687389_1_80 and lcl_NC_013198_1_prot_WP_005687392_1_79 and lcl_NC_013198_1_prot_WP_014568920_1_78) or (lcl_NC_013198_1_prot_WP_005687389_1_80 and lcl_NC_013198_1_prot_WP_005687392_1_79 and lcl_NC_013198_1_prot_WP_005687395_1_77 and lcl_NC_013198_1_prot_WP_014568920_1_78). RHEA: 38715;38716;38717;38718
MetaNetX (MNX) Equation: MNXR1145
- ATP [cytosol] + H2O [cytosol] + Choline sulfate [extracellular space] -> ADP [cytosol] + Phosphate [cytosol] + H+ [cytosol] + Choline sulfate [cytosol]. Choline sulfate transport in via ABC system, encoded by lcl_NC_013198_1_prot_WP_005687389_1_80 and lcl_NC_013198_1_prot_WP_005687392_1_79 and lcl_NC_013198_1_prot_WP_005687395_1_77 and lcl_NC_013198_1_prot_WP_014568920_1_78.
- ATP [cytosol] + H2O [cytosol] + Co2+ [extracellular space] -> ADP [cytosol] + Phosphate [cytosol] + H+ [cytosol] + Co2+ [cytosol]. Cobalt transport via ABC system, encoded by lcl_NC_013198_1_prot_WP_014569031_1_359 or (lcl_NC_013198_1_prot_WP_014569080_1_423 and lcl_NC_013198_1_prot_WP_014569081_1_424) or (lcl_NC_013198_1_prot_WP_005686754_1_2394 and lcl_NC_013198_1_prot_WP_005686756_1_2393 and lcl_NC_013198_1_prot_WP_014570123_1_2395). RHEA: 32779;32780;32781;32782
MetaNetX (MNX) Equation: MNXR82019
- CoA [extracellular space] <-> CoA [cytosol]. COAt, no gene assigned. MetaNetX (MNX) Equation: MNXR1228
- ATP [cytosol] + H2O [cytosol] + L-Carnitine [extracellular space] -> ADP [cytosol] + Phosphate [cytosol] + H+ [cytosol] + L-Carnitine [cytosol]. L-carnitine transport via ABC system, encoded by (lcl_NC_013198_1_prot_WP_005716745_1_2543 and lcl_NC_013198_1_prot_WP_005716747_1_2544) or (lcl_NC_013198_1_prot_WP_005687389_1_80 and lcl_NC_013198_1_prot_WP_005687392_1_79 and lcl_NC_013198_1_prot_WP_014568920_1_78) or (lcl_NC_013198_1_prot_WP_005687389_1_80 and lcl_NC_013198_1_prot_WP_005687392_1_79 and lcl_NC_013198_1_prot_WP_005687395_1_77 and lcl_NC_013198_1_prot_WP_014568920_1_78). RHEA: 38719;38720;38721;38722
MetaNetX (MNX) Equation: MNXR68589
- H+ [extracellular space] + Cytosine [extracellular space] -> H+ [cytosol] + Cytosine [cytosol]. Cytosine transport in via proton symport, encoded by lcl_NC_013198_1_prot_WP_014569891_1_2042. MetaNetX (MNX) Equation: MNXR1308
BioCyc: META:TRANS-RXN-116;META:TRANS-RXN-199
- ATP [cytosol] + H2O [cytosol] + Cu2+ [cytosol] -> ADP [cytosol] + Phosphate [cytosol] + H+ [cytosol] + Cu2+ [extracellular space]. Copper export via ATPase (EC 3.6.3.4), encoded by lcl_NC_013198_1_prot_WP_014569756_1_1764. RHEA: 10376;10377;10378;10379
MetaNetX (MNX) Equation: MNXR19990
BioCyc: META:3.6.3.4-RXN;META:TRANS-RXN-178
- H+ [extracellular space] + D-Alanine [extracellular space] <-> H+ [cytosol] + D-Alanine [cytosol]. D-alanine transport via proton symport, encoded by lcl_NC_013198_1_prot_WP_014569202_1_600 or lcl_NC_013198_1_prot_WP_014569403_1_953. MetaNetX (MNX) Equation: MNXR1424
BioCyc: META:TRANS-RXN-62A
- H+ [periplasm] + Dodecanoate (n-C12:0) [periplasm] -> H+ [cytosol] + Dodecanoate (n-C12:0) [cytosol]. Dodecanoate transport via proton symport, no gene assigned. MetaNetX (MNX) Equation: MNXR29418
- H+ [extracellular space] + Dextrin [extracellular space] -> H+ [cytosol] + Dextrin [cytosol]. Dextrin transport in via proton symport, no gene assigned.
- ATP [cytosol] + H2O [cytosol] + Cys-Gly [extracellular space] -> ADP [cytosol] + Phosphate [cytosol] + H+ [cytosol] + Cys-Gly [cytosol]. Dipeptide transport via ABC system  cgly, encoded by lcl_NC_013198_1_prot_WP_005692765_1_2019 and lcl_NC_013198_1_prot_WP_005692768_1_2016 and lcl_NC_013198_1_prot_WP_014569872_1_2017 and lcl_NC_013198_1_prot_WP_014569873_1_2018.
- H+ [extracellular space] + D-Serine [extracellular space] <-> H+ [cytosol] + D-Serine [cytosol]. D-serine transport via proton symport, encoded by lcl_NC_013198_1_prot_WP_014569202_1_600 or lcl_NC_013198_1_prot_WP_014569403_1_953. MetaNetX (MNX) Equation: MNXR1803
BioCyc: META:RXN0-5130
- ATP [cytosol] + H2O [cytosol] + Fe2+ [extracellular space] -> ADP [cytosol] + Phosphate [cytosol] + H+ [cytosol] + Fe2+ [cytosol]. Iron (II) transport via ABC system, encoded by lcl_NC_013198_1_prot_WP_005687659_1_1515 or lcl_NC_013198_1_prot_WP_005687698_1_1839 or lcl_NC_013198_1_prot_WP_005687784_1_2379 or lcl_NC_013198_1_prot_WP_014569634_1_1356 or (lcl_NC_013198_1_prot_WP_005687698_1_1839 and lcl_NC_013198_1_prot_WP_031541745_1_1840). MetaNetX (MNX) Equation: MNXR2211
- ATP [cytosol] + H2O [cytosol] + Fe3+ [extracellular space] -> ADP [cytosol] + Phosphate [cytosol] + H+ [cytosol] + Fe3+ [cytosol]. Iron (III) transport via ABC system (EC 3.6.3.30), encoded by lcl_NC_013198_1_prot_WP_005685919_1_1466 or lcl_NC_013198_1_prot_WP_005687784_1_2379 or lcl_NC_013198_1_prot_WP_005688290_1_208. RHEA: 12332;12333;12334;12335
MetaNetX (MNX) Equation: MNXR2227
BioCyc: META:3.6.3.30-RXN
- H+ [extracellular space] + Folate [extracellular space] <-> H+ [cytosol] + Folate [cytosol]. Folate transport via proton simport, no gene assigned. MetaNetX (MNX) Equation: MNXR2270
- Phosphoenolpyruvate [cytosol] + D-Fructose [extracellular space] -> Pyruvate [cytosol] + D-Fructose 1-phosphate [cytosol]. D-fructose transport via PEP:Pyr PTS, encoded by lcl_NC_013198_1_prot_91 or lcl_NC_013198_1_prot_WP_005685732_1_2834 or lcl_NC_013198_1_prot_WP_005686490_1_1319 or lcl_NC_013198_1_prot_WP_014569057_1_389 or (lcl_NC_013198_1_prot_WP_003566007_1_1781 and lcl_NC_013198_1_prot_WP_005686490_1_1319 and lcl_NC_013198_1_prot_WP_014569770_1_1780) or (lcl_NC_013198_1_prot_WP_003566007_1_1781 and lcl_NC_013198_1_prot_WP_005686507_1_2582 and lcl_NC_013198_1_prot_WP_005687609_1_333 and lcl_NC_013198_1_prot_WP_005687936_1_2672 and lcl_NC_013198_1_prot_WP_014569015_1_336 and lcl_NC_013198_1_prot_WP_014569770_1_1780). MetaNetX (MNX) Equation: MNXR82881
- H+ [extracellular space] + D-Galactonate [extracellular space] <-> H+ [cytosol] + D-Galactonate [cytosol]. D-galactonate transport via proton symport, reversible, encoded by lcl_NC_013198_1_prot_WP_014569101_1_456. MetaNetX (MNX) Equation: MNXR2503
BioCyc: META:TRANS-RXN-16
- H+ [extracellular space] + D-Galactose [extracellular space] -> H+ [cytosol] + D-Galactose [cytosol]. D galactose transport in via proton symport, encoded by lcl_NC_013198_1_prot_WP_005686564_1_2611. MetaNetX (MNX) Equation: MNXR31518
- Phosphoenolpyruvate [cytosol] + Galactitol [extracellular space] -> Pyruvate [cytosol] + Galactitol 1-phosphate [cytosol]. Galactitol transport via PEP:Pyr PTS, encoded by lcl_NC_013198_1_prot_WP_005686530_1_2594 or (lcl_NC_013198_1_prot_WP_005684936_1_2681 and lcl_NC_013198_1_prot_WP_005687595_1_342 and lcl_NC_013198_1_prot_WP_005714820_1_341). MetaNetX (MNX) Equation: MNXR2532
- H+ [extracellular space] + D-Galacturonate [extracellular space] <-> H+ [cytosol] + D-Galacturonate [cytosol]. D-galacturonate transport via proton symport, reversible, encoded by lcl_NC_013198_1_prot_WP_014569101_1_456. MetaNetX (MNX) Equation: MNXR55544
- Phosphoenolpyruvate [cytosol] + D-Glucosamine [extracellular space] -> Pyruvate [cytosol] + D-Glucosamine 6-phosphate [cytosol]. D-glucosamine transport via PEP:Pyr PTS, encoded by (lcl_NC_013198_1_prot_WP_003566007_1_1781 and lcl_NC_013198_1_prot_WP_005688252_1_2632 and lcl_NC_013198_1_prot_WP_014569770_1_1780) or (lcl_NC_013198_1_prot_WP_005685034_1_2761 and lcl_NC_013198_1_prot_WP_005685035_1_2762 and lcl_NC_013198_1_prot_WP_005685036_1_2763). MetaNetX (MNX) Equation: MNXR2545
- ATP [cytosol] + H2O [cytosol] + Gamma-butyrobetaine [extracellular space] -> ADP [cytosol] + Phosphate [cytosol] + H+ [cytosol] + Gamma-butyrobetaine [cytosol]. Gamma butyrobetaine transport in via ABC system, encoded by lcl_NC_013198_1_prot_WP_005687389_1_80 and lcl_NC_013198_1_prot_WP_005687392_1_79 and lcl_NC_013198_1_prot_WP_005687395_1_77 and lcl_NC_013198_1_prot_WP_014568920_1_78.
- ATP [cytosol] + H2O [cytosol] + D-Glucose [extracellular space] -> ADP [cytosol] + Phosphate [cytosol] + D-Glucose [cytosol] + H+ [cytosol]. D-glucose transport via ABC system (EC 3.6.3.17), encoded by lcl_NC_013198_1_prot_WP_005684553_1_911. MetaNetX (MNX) Equation: MNXR2686
- H+ [extracellular space] + D Gluconate [extracellular space] -> H+ [cytosol] + D Gluconate [cytosol]. D gluconate transport via proton symport, encoded by lcl_NC_013198_1_prot_WP_005685347_1_282.
- H+ [extracellular space] + D-Gluconate [extracellular space] <-> H+ [cytosol] + D-Gluconate [cytosol]. D-gluconate transport via proton symport, reversible, encoded by lcl_NC_013198_1_prot_WP_005685347_1_282. MetaNetX (MNX) Equation: MNXR2667
BioCyc: META:TRANS-RXN0-209
- D-Glucose [extracellular space] + Phosphoenolpyruvate [cytosol] -> Pyruvate [cytosol] + D-Glucose 6-phosphate [cytosol]. D-glucose transport via PEP:Pyr PTS, encoded by lcl_NC_013198_1_prot_WP_005688252_1_2632 or (lcl_NC_013198_1_prot_WP_005688252_1_2632 and lcl_NC_013198_1_prot_WP_005688255_1_2629) or (lcl_NC_013198_1_prot_WP_003566007_1_1781 and lcl_NC_013198_1_prot_WP_005688252_1_2632 and lcl_NC_013198_1_prot_WP_014569770_1_1780) or (lcl_NC_013198_1_prot_WP_005685034_1_2761 and lcl_NC_013198_1_prot_WP_005685035_1_2762 and lcl_NC_013198_1_prot_WP_005685036_1_2763). MetaNetX (MNX) Equation: MNXR69163
- H+ [extracellular space] + D-Glucuronate [extracellular space] <-> H+ [cytosol] + D-Glucuronate [cytosol]. D-glucuronate transport via proton symport, reversible, encoded by lcl_NC_013198_1_prot_WP_014569101_1_456. MetaNetX (MNX) Equation: MNXR2684
- ATP [cytosol] + H2O [cytosol] + L-Glutamine [extracellular space] -> ADP [cytosol] + Phosphate [cytosol] + H+ [cytosol] + L-Glutamine [cytosol]. L-glutamine transport via ABC system (EC 3.6.3.21), encoded by lcl_NC_013198_1_prot_WP_014569579_1_1234 or (lcl_NC_013198_1_prot_WP_014569111_1_468 and lcl_NC_013198_1_prot_WP_014569172_1_558 and lcl_NC_013198_1_prot_WP_014569173_1_559) or (lcl_NC_013198_1_prot_WP_005687202_1_1963 and lcl_NC_013198_1_prot_WP_005687204_1_1962 and lcl_NC_013198_1_prot_WP_005687206_1_1961 and lcl_NC_013198_1_prot_WP_014569837_1_1964). RHEA: 29895;29896;29897;29898
MetaNetX (MNX) Equation: MNXR2704
BioCyc: META:ABC-12-RXN
- ATP [cytosol] + H2O [cytosol] + L-Glutamate [extracellular space] -> ADP [cytosol] + L-Glutamate [cytosol] + Phosphate [cytosol] + H+ [cytosol]. L-glutamate transport via ABC system (EC 3.6.3.21), encoded by lcl_NC_013198_1_prot_WP_014569837_1_1964 or (lcl_NC_013198_1_prot_WP_005685011_1_2743 and lcl_NC_013198_1_prot_WP_005685660_1_1317). RHEA: 29035;29036;29037;29038
MetaNetX (MNX) Equation: MNXR39726
BioCyc: META:ABC-13-RXN
- ATP [cytosol] + H2O [cytosol] + Beta-1,3/1,4-glucan (Barley, n=6, Glc beta1->3,4 Glc) [extracellular space] -> ADP [cytosol] + Phosphate [cytosol] + H+ [cytosol] + Beta-1,3/1,4-glucan (Barley, n=6, Glc beta1->3,4 Glc) [cytosol]. Glucan transport via ATP transporter, no gene assigned. MetaNetX (MNX) Equation: MNXR83030
- ATP [cytosol] + H2O [cytosol] + Beta-1,3/1,4-glucan (Barley, n=4, Glc beta1->3,4 Glc) [extracellular space] -> ADP [cytosol] + Phosphate [cytosol] + H+ [cytosol] + Beta-1,3/1,4-glucan (Barley, n=4, Glc beta1->3,4 Glc) [cytosol]. Glucan transport via ATP transporter, no gene assigned. MetaNetX (MNX) Equation: MNXR83031
- ATP [cytosol] + H2O [cytosol] + Glycine [periplasm] -> ADP [cytosol] + Phosphate [cytosol] + H+ [cytosol] + Glycine [cytosol]. Glycine transport via ABC system, encoded by lcl_NC_013198_1_prot_WP_005688218_1_313 and lcl_NC_013198_1_prot_WP_014569369_1_882. MetaNetX (MNX) Equation: MNXR2777
- ATP [cytosol] + H2O [cytosol] + Glycine betaine [extracellular space] -> ADP [cytosol] + Phosphate [cytosol] + H+ [cytosol] + Glycine betaine [cytosol]. Glycine betaine transport via ABC system, encoded by (lcl_NC_013198_1_prot_WP_005716745_1_2543 and lcl_NC_013198_1_prot_WP_005716747_1_2544) or (lcl_NC_013198_1_prot_WP_005684724_1_2095 and lcl_NC_013198_1_prot_WP_005713097_1_2096 and lcl_NC_013198_1_prot_WP_014569933_1_2094) or (lcl_NC_013198_1_prot_WP_005687389_1_80 and lcl_NC_013198_1_prot_WP_005687392_1_79 and lcl_NC_013198_1_prot_WP_014568920_1_78) or (lcl_NC_013198_1_prot_WP_005687389_1_80 and lcl_NC_013198_1_prot_WP_005687392_1_79 and lcl_NC_013198_1_prot_WP_005687395_1_77 and lcl_NC_013198_1_prot_WP_014568920_1_78). RHEA: 32783;32784;32785;32786
MetaNetX (MNX) Equation: MNXR2744
- H+ [extracellular space] + Glycine betaine [extracellular space] <-> H+ [cytosol] + Glycine betaine [cytosol]. Glycine betaine transport via proton symport, reversible, no gene assigned. MetaNetX (MNX) Equation: MNXR2745
BioCyc: META:TRANS-RXN-29A
- ATP [cytosol] + H2O [cytosol] + Glycerol 3-phosphate [extracellular space] -> ADP [cytosol] + Phosphate [cytosol] + H+ [cytosol] + Glycerol 3-phosphate [cytosol]. Sn-Glycerol 3-phosphate transport via ABC system (EC 3.6.3.20), encoded by lcl_NC_013198_1_prot_WP_005684553_1_911 or (lcl_NC_013198_1_prot_WP_005684550_1_909 and lcl_NC_013198_1_prot_WP_005684553_1_911) or (lcl_NC_013198_1_prot_WP_005684961_1_2699 and lcl_NC_013198_1_prot_WP_014569381_1_908) or (lcl_NC_013198_1_prot_WP_005684956_1_2696 and lcl_NC_013198_1_prot_WP_005684959_1_2697 and lcl_NC_013198_1_prot_WP_005684960_1_2698). RHEA: 21668;21669;21670;21671
MetaNetX (MNX) Equation: MNXR2750
BioCyc: META:3.6.3.20-RXN;META:ABC-34-RXN
- Glycerol [extracellular space] -> Glycerol [cytosol]. Glycerol transport via uniport (facilitated diffusion), encoded by lcl_NC_013198_1_prot_WP_005684154_1_625. MetaNetX (MNX) Equation: MNXR69175
BioCyc: META:TRANS-RXN-131
- H+ [periplasm] + Hexadecanoate (n-C16:0) [periplasm] -> H+ [cytosol] + Hexadecanoate (n-C16:0) [cytosol]. Hexadecanoate transport via proton symport, no gene assigned. MetaNetX (MNX) Equation: MNXR2932
- ATP [cytosol] + H2O [cytosol] + L-Histidine [extracellular space] -> ADP [cytosol] + Phosphate [cytosol] + H+ [cytosol] + L-Histidine [cytosol]. L-histidine transport via ABC system (EC 3.6.3.21), encoded by lcl_NC_013198_1_prot_WP_005685051_1_2773. RHEA: 29891;29892;29893;29894
MetaNetX (MNX) Equation: MNXR2971
BioCyc: META:ABC-14-RXN
- H+ [extracellular space] + Hydroquinone [extracellular space] <-> H+ [cytosol] + Hydroquinone [cytosol]. Hydroquinone transport inout via proton symport, no gene assigned.
- ATP [cytosol] + H2O [cytosol] + L-Isoleucine [extracellular space] -> ADP [cytosol] + Phosphate [cytosol] + H+ [cytosol] + L-Isoleucine [cytosol]. L-isoleucine transport via ABC system, encoded by lcl_NC_013198_1_prot_WP_005688218_1_313 or (lcl_NC_013198_1_prot_WP_005688218_1_313 and lcl_NC_013198_1_prot_WP_005688219_1_312 and lcl_NC_013198_1_prot_WP_005688220_1_311 and lcl_NC_013198_1_prot_WP_005688221_1_310 and lcl_NC_013198_1_prot_WP_005688222_1_309). RHEA: 29819;29820;29821;29822
MetaNetX (MNX) Equation: MNXR3094
BioCyc: META:ABC-15-RXN
- H+ [extracellular space] + L-Isoleucine [extracellular space] <-> H+ [cytosol] + L-Isoleucine [cytosol]. L isoleucine reversible transport via proton symport, encoded by lcl_NC_013198_1_prot_WP_005685364_1_296 or lcl_NC_013198_1_prot_WP_014568901_1_51 or lcl_NC_013198_1_prot_WP_014569175_1_561. MetaNetX (MNX) Equation: MNXR3095
- ATP [cytosol] + H2O [cytosol] + Myo-Inositol [extracellular space] -> ADP [cytosol] + Phosphate [cytosol] + H+ [cytosol] + Myo-Inositol [cytosol]. Inositol transport in via ABC transport, encoded by lcl_NC_013198_1_prot_WP_005684553_1_911. MetaNetX (MNX) Equation: MNXR83151
- H+ [extracellular space] + Myo-Inositol [extracellular space] <-> H+ [cytosol] + Myo-Inositol [cytosol]. Inositol transport in via proton symport, encoded by lcl_NC_013198_1_prot_WP_014570161_1_2618 or lcl_NC_013198_1_prot_WP_015764821_1_265. MetaNetX (MNX) Equation: MNXR3112
- Phosphoenolpyruvate [cytosol] + Lactose [extracellular space] -> Pyruvate [cytosol] + Lactose-6-phosphate [cytosol]. Lactose transport via PEP:Pyr PTS, encoded by lcl_NC_013198_1_prot_WP_005691812_1_633 and lcl_NC_013198_1_prot_WP_005691817_1_635. MetaNetX (MNX) Equation: MNXR3198
- ATP [cytosol] + H2O [cytosol] + Lactose [extracellular space] -> ADP [cytosol] + Phosphate [cytosol] + H+ [cytosol] + Lactose [cytosol]. Lactose transport via ABC system (import), encoded by lcl_NC_013198_1_prot_WP_005684552_1_910 or (lcl_NC_013198_1_prot_WP_005684550_1_909 and lcl_NC_013198_1_prot_WP_005684552_1_910). MetaNetX (MNX) Equation: MNXR3207
- ATP [cytosol] + H2O [cytosol] + L-Leucine [extracellular space] -> ADP [cytosol] + Phosphate [cytosol] + H+ [cytosol] + L-Leucine [cytosol]. L-leucine transport via ABC system, encoded by lcl_NC_013198_1_prot_WP_005688218_1_313 or (lcl_NC_013198_1_prot_WP_005688218_1_313 and lcl_NC_013198_1_prot_WP_005688219_1_312 and lcl_NC_013198_1_prot_WP_005688220_1_311 and lcl_NC_013198_1_prot_WP_005688221_1_310 and lcl_NC_013198_1_prot_WP_005688222_1_309). RHEA: 29807;29808;29809;29810
MetaNetX (MNX) Equation: MNXR3222
BioCyc: META:ABC-35-RXN

Subsystem: Transport